AGORA2 Escherichia coli KTE6: Fatty acid biosynthesis
Organism: Escherichia coli KTE6
3 reactions and 2 genes.

1. 3-Hydroxy-OPC4-CoA :NAD+ Oxidoreductase (HOPC4OR)
   3-Hydroxy-OPC4-CoA + NAD+ <-> 3-Oxo-OPC4-CoA + H+ + NADH  (cytosol)
   Genes: WCG_RS16805 or WCG_RS01305

2. 3-Hydroxy-OPC6-CoA:NAD+ Oxidoreductase (HOPC6OR)
   3-Hydroxy-OPC6-CoA + NAD+ <-> 3-Oxo-OPC6-CoA + H+ + NADH  (cytosol)
   Genes: WCG_RS16805 or WCG_RS01305

3. 3-Hydroxy-OPC8-CoA:NAD+ Oxidoreductase (HOPC8OR)
   3-Hydroxy-OPC8-CoA + NAD+ <-> 3-Oxo-OPC8-CoA + H+ + NADH  (cytosol)
   Genes: WCG_RS01305 or WCG_RS16805